Glycolysis / Gluconeogenesis in an organism or community that the file does not name
Subsystem of SRR9222180.asm1 (Gibbons-Lab/2021_microbiome_course_data), a genome-scale metabolic model of an organism or community that the file does not name. It holds 22 reactions and 22 genes.
The model file names no subsystems; reactions are grouped by the subsystem or pathway that their identifiers have in BiGG, VMH, KEGG or MetaCyc, so a group may be only a fragment of its pathway.

1. Alcohol dehydrogenase (ethanol, NADP), EC 1.1.1.1, 1.1.1.184, 1.1.1.2, 1.1.1.21, 1.1.1.71
   Ethanol + Nicotinamide adenine dinucleotide phosphate <=> Acetaldehyde + H+ + Nicotinamide adenine dinucleotide phosphate - reduced  (cytosol)
   Genes: k141_431_3 or k141_800_50

2. Enolase, EC 4.2.1.11
   D-Glycerate 2-phosphate <=> H2O + Phosphoenolpyruvate  (cytosol)
   Genes: k141_384_26

3. Pyruvate kinase, EC 2.7.1.40
   ADP + H+ + Phosphoenolpyruvate => ATP + Pyruvate  (cytosol)
   Genes: k141_864_82

4. L-lactate dehydrogenase, EC 1.1.1.27
   L-Lactate + Nicotinamide adenine dinucleotide <=> H+ + Nicotinamide adenine dinucleotide - reduced + Pyruvate  (cytosol)
   Genes: k141_813_21

5. Pyruvate dehydrogenase, EC 1.2.1.51, 1.2.4.1, 1.8.1.4, 2.3.1.12
   Coenzyme A + Nicotinamide adenine dinucleotide + Pyruvate => Acetyl-CoA + CO2 + Nicotinamide adenine dinucleotide - reduced  (cytosol)
   Genes: k141_864_41 or k141_864_42 or (k141_403_67 and k141_864_42) or (k141_864_41 and k141_864_42)

6. Phosphoenolpyruvate synthase, EC 2.7.9.2
   ATP + H2O + Pyruvate => AMP + 2 H+ + Phosphoenolpyruvate + Phosphate  (cytosol)
   Genes: k141_929_43

7. Fructose-bisphosphate aldolase, EC 4.1.2.13
   D-Fructose 1,6-bisphosphate <=> Dihydroxyacetone phosphate + Glyceraldehyde 3-phosphate  (cytosol)
   Genes: k141_642_1

8. Triose-phosphate isomerase, EC 5.3.1.1
   Dihydroxyacetone phosphate <=> Glyceraldehyde 3-phosphate  (cytosol)
   Genes: k141_642_54 or k141_863_6

9. Fructose 6-phosphate aldolase, EC 4.1.2
   D-Fructose 6-phosphate <=> Dihydroxyacetone + Glyceraldehyde 3-phosphate  (cytosol)

10. Glyceraldehyde-3-phosphate dehydrogenase, EC 1.2.1.12, 1.2.1.59
   Glyceraldehyde 3-phosphate + Nicotinamide adenine dinucleotide + Phosphate <=> 3-Phospho-D-glyceroyl phosphate + H+ + Nicotinamide adenine dinucleotide - reduced  (cytosol)
   Genes: k141_642_55

11. Glyceraldehyde-3-phosphate dehydrogenase (NAD(P)+) (phosphorylating), EC 1.2.1.13, 1.2.1.59
   3-Phospho-D-glyceroyl phosphate + H+ + Nicotinamide adenine dinucleotide phosphate - reduced => Glyceraldehyde 3-phosphate + Nicotinamide adenine dinucleotide phosphate + Phosphate  (cytosol)
   Genes: k141_642_55

12. Phosphoglycerate kinase, EC 2.7.2.3
   3-Phospho-D-glycerate + ATP <=> 3-Phospho-D-glyceroyl phosphate + ADP  (cytosol)
   Genes: k141_642_54

13. Fructose-bisphosphatase, EC 3.1.3.11
   D-Fructose 1,6-bisphosphate + H2O => D-Fructose 6-phosphate + Phosphate  (cytosol)
   Genes: k141_384_7 or k141_642_82

14. Glucose 6 phosphate isomerase, EC 5.3.1.9
   Beta D glucose 6 phosphate <=> D-Fructose 6-phosphate  (cytosol)
   Genes: k141_586_10

15. Glucose-6-phosphate isomerase, EC 5.3.1.9
   D-Glucose 6-phosphate <=> D-Fructose 6-phosphate  (cytosol)
   Genes: k141_586_10

16. Glucose-6-phosphateisomerase,glycosome
   Alpha-D-glucose 6 phosphate <=> D-Fructose 6-phosphate  (cytosol)
   Genes: k141_586_10

17. Glucose-1-phosphatase, EC 3.1.3.10
   D-Glucose 1-phosphate + H2O => D-Glucose + Phosphate  (cytosol)
   Genes: k141_37_2

18. Glucose-6-phosphate phosphatase, EC 3.1.3.58, 3.1.3.9
   D-Glucose 6-phosphate + H2O => D-Glucose + Phosphate  (cytosol)
   Genes: k141_37_2

19. Glycine-cleavage complex, EC 1.8.1.4
   Dihydrolipolprotein H2S2X + Nicotinamide adenine dinucleotide => H+ + Lipoylprotein S2X + Nicotinamide adenine dinucleotide - reduced  (cytosol)
   Genes: k141_864_41

20. Glucose-1-phosphate adenylyltransferase, EC 2.7.7.27
   ATP + D-Glucose 1-phosphate + H+ => ADPglucose + Diphosphate  (cytosol)
   Genes: k141_227_7 or k141_733_43

21. Phosphoenolpyruvate carboxykinase (GTP), EC 4.1.1.32
   GTP + Oxaloacetate => CO2 + GDP + Phosphoenolpyruvate  (cytosol)
   Genes: k141_813_14

22. Phosphoglycerate mutase, EC 5.4.2.1, 5.4.2.11, 5.4.2.12
   D-Glycerate 2-phosphate <=> 3-Phospho-D-glycerate  (cytosol)
   Genes: k141_1_31 or k141_403_2